Pathway: Folate biosynthesis - Shewanella sp. MTB7
KEGG pathway shem00790
Organism: Shewanella sp. MTB7 (Prokaryotes > Bacteria > other Gammaproteobacteria > Shewanella)
Derived from the reference map by orthology, which does not show that the pathway is active here.
Only part of this genome's gene assignments is listed here.
Class: Metabolism > Metabolism of cofactors and vitamins

Tetrahydrofolate biosynthesis, GTP => THF (module M00126, complete in this genome):
1) GTP => Formamidopyrimidine nucleoside triphosphate. GTP + H2O <=> Formamidopyrimidine nucleoside triphosphate (R00428, EC 3.5.4.16). Catalysed by GTP cyclohydrolase IA: folE (HWQ47_02140).
2) Formamidopyrimidine nucleoside triphosphate => 2,5-Diaminopyrimidine nucleoside triphosphate. Formamidopyrimidine nucleoside triphosphate + H2O <=> 2,5-Diaminopyrimidine nucleoside triphosphate + Formate (R05046, EC 3.5.4.16). Catalysed by GTP cyclohydrolase IA: folE.
3) 2,5-Diaminopyrimidine nucleoside triphosphate <=> 2,5-Diamino-6-(5'-triphosphoryl-3',4'-trihydroxy-2'-oxopentyl)-amino-4-oxopyrimidine (R05048, EC 3.5.4.16). Catalysed by GTP cyclohydrolase IA: folE.
4) 2,5-Diamino-6-(5'-triphosphoryl-3',4'-trihydroxy-2'-oxopentyl)-amino-4-oxopyrimidine => 7,8-Dihydroneopterin 3'-triphosphate. 7,8-Dihydroneopterin 3'-triphosphate + H2O <=> 2,5-Diamino-6-(5'-triphosphoryl-3',4'-trihydroxy-2'-oxopentyl)-amino-4-oxopyrimidine (R04639, EC 3.5.4.16). Catalysed by GTP cyclohydrolase IA: folE.
5) 7,8-Dihydroneopterin 3'-triphosphate => Dihydroneopterin phosphate. Reaction R04638.
6) Dihydroneopterin phosphate => 7,8-Dihydroneopterin. Reaction R04621.
Alternative to steps 5-6: 7,8-Dihydroneopterin 3'-triphosphate => 7,8-Dihydroneopterin. 7,8-Dihydroneopterin 3'-triphosphate + 3 H2O <=> 7,8-Dihydroneopterin + 3 Orthophosphate (R04620, EC 3.1.3.1). Catalysed by alkaline phosphatase: HWQ47_07250, HWQ47_08055.
7) 7,8-Dihydroneopterin => 6-(Hydroxymethyl)-7,8-dihydropterin. 7,8-Dihydroneopterin <=> Glycolaldehyde + 6-(Hydroxymethyl)-7,8-dihydropterin (R03504, EC 4.1.2.25). Catalysed by 7,8-dihydroneopterin aldolase/epimerase/oxygenase: folB (HWQ47_07095).
8) 6-(Hydroxymethyl)-7,8-dihydropterin => 6-Hydroxymethyl-7,8-dihydropterin diphosphate. ATP + 6-(Hydroxymethyl)-7,8-dihydropterin <=> AMP + 6-Hydroxymethyl-7,8-dihydropterin diphosphate (R03503, EC 2.7.6.3). Catalysed by 2-amino-4-hydroxy-6-hydroxymethyldihydropteridine diphosphokinase: folK (HWQ47_07100), folK (HWQ47_22225).
9) From the product of step 7: 6-(Hydroxymethyl)-7,8-dihydropterin => Dihydropteroate. 6-(Hydroxymethyl)-7,8-dihydropterin + 4-Aminobenzoate <=> Dihydropteroate + H2O (R03066, EC 2.5.1.15). Catalysed by dihydropteroate synthase: folP (HWQ47_20325).
10) From the product of step 8: 6-Hydroxymethyl-7,8-dihydropterin diphosphate => Dihydropteroate. 6-Hydroxymethyl-7,8-dihydropterin diphosphate + 4-Aminobenzoate <=> Diphosphate + Dihydropteroate (R03067, EC 2.5.1.15). Catalysed by dihydropteroate synthase: folP.
11) Dihydropteroate => Dihydrofolate. ATP + Dihydropteroate + L-Glutamate <=> ADP + Orthophosphate + Dihydrofolate (R02237, EC 6.3.2.12, 6.3.2.17). Catalysed by dihydrofolate synthase / folylpolyglutamate synthase: folC (HWQ47_10190).
12) Dihydrofolate <=> Tetrahydrofolate. Tetrahydrofolate + NAD+ <=> Dihydrofolate + NADH + H+ (R00936, EC 1.5.1.3). Catalysed by dihydrofolate reductase: folA (HWQ47_06435). Alternatively: Tetrahydrofolate + NADP+ <=> Dihydrofolate + NADPH + H+ (R00939, EC 1.5.1.3). Catalysed by dihydrofolate reductase: folA.

PreQ1 biosynthesis, GTP => 7-Aminomethyl-7-deazaguanine (module M00988, partly present):
1) GTP => Formamidopyrimidine nucleoside triphosphate. Reaction R00428 (folE), as in step 1 of module M00126.
2) Formamidopyrimidine nucleoside triphosphate => 2,5-Diaminopyrimidine nucleoside triphosphate. Reaction R05046 (folE), as in step 2 of module M00126.
3) 2,5-Diaminopyrimidine nucleoside triphosphate => 2,5-Diamino-6-(5'-triphosphoryl-3',4'-trihydroxy-2'-oxopentyl)-amino-4-oxopyrimidine. Reaction R05048 (folE), as in step 3 of module M00126.
4) 2,5-Diamino-6-(5'-triphosphoryl-3',4'-trihydroxy-2'-oxopentyl)-amino-4-oxopyrimidine => 7,8-Dihydroneopterin 3'-triphosphate. Reaction R04639 (folE), as in step 4 of module M00126.
5) 7,8-Dihydroneopterin 3'-triphosphate => 6-Carboxy-5,6,7,8-tetrahydropterin. Reaction R09959.
6) 6-Carboxy-5,6,7,8-tetrahydropterin => 7-Carboxy-7-carbaguanine. 6-Carboxy-5,6,7,8-tetrahydropterin <=> 7-Carboxy-7-carbaguanine + Ammonia (R10002, EC 4.3.99.3). Catalysed by 7-carboxy-7-deazaguanine synthase: queE (HWQ47_14270).
7) 7-Carboxy-7-carbaguanine => 7-Cyano-7-carbaguanine. 2 ATP + Ammonia + 7-Carboxy-7-carbaguanine <=> 2 AMP + 2 Diphosphate + 7-Cyano-7-carbaguanine (R09978, EC 6.3.4.20). Catalysed by 7-cyano-7-deazaguanine synthase: queC (HWQ47_14275).
8) 7-Cyano-7-carbaguanine => 7-Aminomethyl-7-carbaguanine. 7-Aminomethyl-7-carbaguanine + 2 NADP+ <=> 7-Cyano-7-carbaguanine + 2 NADPH + 2 H+ (R07605, EC 1.7.1.13). Catalysed by 7-cyano-7-deazaguanine reductase: queF (HWQ47_18865).

Molybdenum cofactor biosynthesis, GTP => molybdenum cofactor (module M00880, partly present):
1) GTP => (8S)-3',8-Cyclo-7,8-dihydroguanosine 5'-triphosphate. GTP + S-Adenosyl-L-methionine + Reduced acceptor <=> (8S)-3',8-Cyclo-7,8-dihydroguanosine 5'-triphosphate + 5'-Deoxyadenosine + L-Methionine + Acceptor (R09394, EC 4.1.99.22). Catalysed by GTP 3',8-cyclase: moaA (HWQ47_01150), moaA (HWQ47_27040).
2) (8S)-3',8-Cyclo-7,8-dihydroguanosine 5'-triphosphate => Precursor Z. (8S)-3',8-Cyclo-7,8-dihydroguanosine 5'-triphosphate + H2O <=> Precursor Z + Diphosphate (R11372, EC 4.6.1.17). Catalysed by cyclic pyranopterin monophosphate synthase: moaC (HWQ47_27035).
3) Precursor Z => Molybdopterin. Precursor Z + 2 Thiocarboxy-[sulfur-carrier protein] <=> Molybdopterin + 2 Sulfur-carrier protein (R09395, EC 2.8.1.12). Catalysed by molybdopterin synthase catalytic subunit: moaE (HWQ47_27025).
4) Molybdopterin => Adenylated molybdopterin. ATP + Molybdopterin <=> Diphosphate + Adenylated molybdopterin (R09726, EC 2.7.7.75). Catalysed by molybdopterin adenylyltransferase: mog (HWQ47_27450).
5) Adenylated molybdopterin => Molybdoenzyme molybdenum cofactor. Reaction R09735.

Further reactions:
GTP => 2,5-Diamino-6-(5-phospho-D-ribosylamino)pyrimidin-4(3H)-one. GTP + 4 H2O <=> Formate + 2,5-Diamino-6-(5-phospho-D-ribosylamino)pyrimidin-4(3H)-one + 2 Orthophosphate (R00425, EC 3.5.4.25). Catalysed by GTP cyclohydrolase II: ribA (HWQ47_16965); 3,4-dihydroxy 2-butanone 4-phosphate synthase / GTP cyclohydrolase II: ribB (HWQ47_08215).
7,8-Dihydroneopterin 3'-triphosphate <=> 7,8-Dihydromonapterin 3'-triphosphate (R11082, EC 5.1.99.7). Catalysed by D-erythro-7,8-dihydroneopterin triphosphate epimerase: folX (HWQ47_10570).
7,8-Dihydroneopterin => 7,8-Dihydroxanthopterin. 7,8-Dihydroneopterin + Oxygen <=> 7,8-Dihydroxanthopterin + Formate + Glycolaldehyde (R11037, EC 1.13.11.81). Catalysed by 7,8-dihydroneopterin aldolase/epimerase/oxygenase: folB.
7,8-Dihydroneopterin <=> 7,8-Dihydromonapterin (R11073, EC 5.1.99.8). Catalysed by 7,8-dihydroneopterin aldolase/epimerase/oxygenase: folB.
Dihydrofolate <=> Folate. Dihydrofolate + NAD+ <=> Folate + NADH + H+ (R02235, EC 1.5.1.3). Catalysed by dihydrofolate reductase: folA.
Folate => Tetrahydrofolate. Tetrahydrofolate + 2 NAD+ <=> Folate + 2 NADH + 2 H+ (R00937, EC 1.5.1.3). Catalysed by dihydrofolate reductase: folA.
Tetrahydrofolate <=> THF-L-glutamate. ATP + Tetrahydrofolate + L-Glutamate <=> ADP + Orthophosphate + THF-L-glutamate (R00942, EC 6.3.2.17). Catalysed by dihydrofolate synthase / folylpolyglutamate synthase: folC.
Folate => Tetrahydrofolate. Tetrahydrofolate + 2 NADP+ <=> Folate + 2 NADPH + 2 H+ (R00940, EC 1.5.1.3). Catalysed by dihydrofolate reductase: folA.
Dihydrofolate <=> Folate. Dihydrofolate + NADP+ <=> Folate + NADPH + H+ (R02236, EC 1.5.1.3). Catalysed by dihydrofolate reductase: folA.
Tetrahydrobiopterin => 4a-Hydroxytetrahydrobiopterin. L-Phenylalanine + Tetrahydrobiopterin + Oxygen <=> L-Tyrosine + 4a-Hydroxytetrahydrobiopterin (R07211, EC 1.14.16.1). Catalysed by phenylalanine-4-hydroxylase: phhA (HWQ47_09760).
4a-Hydroxytetrahydrobiopterin => Dihydrobiopterin. 4a-Hydroxytetrahydrobiopterin <=> Dihydrobiopterin + H2O (R04734, EC 4.2.1.96). Catalysed by 4a-hydroxytetrahydrobiopterin dehydratase: HWQ47_09765.
7,8-Dihydrobiopterin => Tetrahydrobiopterin. Tetrahydrobiopterin + NADP+ <=> 7,8-Dihydrobiopterin + NADPH + H+ (R11765, EC 1.5.1.3). Catalysed by dihydrofolate reductase: folA.
Molybdoenzyme molybdenum cofactor => Guanylyl molybdenum cofactor. Molybdoenzyme molybdenum cofactor + GTP <=> Guanylyl molybdenum cofactor + Diphosphate (R11581, EC 2.7.7.77). Catalysed by molybdenum cofactor guanylyltransferase: mobA (HWQ47_01160).
Chorismate => 4-Amino-4-deoxychorismate. Chorismate + L-Glutamine <=> 4-Amino-4-deoxychorismate + L-Glutamate (R01716, EC 2.6.1.85). Catalysed by para-aminobenzoate synthetase component I: pabB (HWQ47_12575).
4-Amino-4-deoxychorismate => 4-Aminobenzoate. 4-Amino-4-deoxychorismate <=> 4-Aminobenzoate + Pyruvate (R05553, EC 4.1.3.38). Catalysed by 4-amino-4-deoxychorismate lyase: pabC (HWQ47_11090).
5,6,7,8-Tetrahydromethanopterin => Tetrahydrosarcinapterin. ATP + 5,6,7,8-Tetrahydromethanopterin + L-Glutamate <=> ADP + Orthophosphate + Tetrahydrosarcinapterin (R09594, EC 6.3.2.33). Catalysed by tetrahydromethanopterin:alpha-L-glutamate ligase: HWQ47_12670.
THF-polyglutamate <=> THF-polyglutamate. ATP + THF-polyglutamate(n) + L-Glutamate <=> ADP + Orthophosphate + THF-polyglutamate(n+1) (R04241, EC 6.3.2.17). Catalysed by dihydrofolate synthase / folylpolyglutamate synthase: folC.

Modules complete in this genome:
Tetrahydrofolate biosynthesis, GTP => THF (M00126)
